Cardiolipin Biosynthesis CL(15:0/19:0/i-22:0/i-24:0) (PW305796)

Organism: Mus musculus
Category: Metabolic
Propagated by homology from PW223822

Summary
Cardiolipin (CL) is an important component of the inner mitochondrial membrane where it constitutes about 20% of the total lipid composition. It is essential for the optimal function of numerous enzymes that are involved in mitochondrial energy metabolism (Wikipedia). Cardiolipin biosynthesis occurs mainly in the mitochondria, but there also exists an alternative synthesis route for CDP-diacylglycerol that takes place in the endoplasmic reticulum. This second route may supplement this pathway. All membrane-localized enzymes are coloured dark green in the image. First, dihydroxyacetone phosphate (or glycerone phosphate) from glycolysis is used by the cytosolic enzyme glycerol-3-phosphate dehydrogenase [NAD(+)] to synthesize sn-glycerol 3-phosphate. Second, the mitochondrial outer membrane enzyme glycerol-3-phosphate acyltransferase esterifies an acyl-group to the sn-1 position of sn-glycerol 3-phosphate to form 1-acyl-sn-glycerol 3-phosphate (lysophosphatidic acid or LPA). Third, the enzyme 1-acyl-sn-glycerol-3-phosphate acyltransferase converts LPA into phosphatidic acid (PA or 1,2-diacyl-sn-glycerol 3-phosphate) by esterifying an acyl-group to the sn-2 position of the glycerol backbone. PA is then transferred to the inner mitochondrial membrane to continue cardiolipin synthesis. Fourth, magnesium-dependent phosphatidate cytidylyltransferase catalyzes the conversion of PA into CDP-diacylglycerol. Fifth, CDP-diacylglycerol--glycerol-3-phosphate 3-phosphatidyltransferase synthesizes phosphatidylglycerophosphate (PGP). Sixth, phosphatidylglycerophosphatase and protein-tyrosine phosphatase dephosphorylates PGP to form phosphatidylglycerol (PG). Last, cardiolipin synthase catalyzes the synthesis of cardiolipin by transferring a phosphatidyl group from a second CDP-diacylglycerol to PG. It requires a divalent metal cation cofactor.

Proteins
Glycerol-3-phosphate dehydrogenase [NAD(+)], cytoplasmic (Gpd1, P13707); Glycerol-3-phosphate dehydrogenase [NAD(+)], cytoplasmic (Gpd1, Q5DTS5); 1-Acyl-sn-glycerol-3-phosphate acyltransferase epsilon (Agpat5, Q9D1E8); 1-acyl-sn-glycerol-3-phosphate acyltransferase epsilon (Agpat5, Q8CGN6); Phosphatidate cytidylyltransferase 2 (Cds2, Q99L43); Phosphatidate cytidylyltransferase 2 (Cds2, Q6NSU1); CDP-diacylglycerol--glycerol-3-phosphate 3-phosphatidyltransferase, mitochondrial (Pgs1, Q8BHF7); CDP-diacylglycerol--glycerol-3-phosphate 3-phosphatidyltransferase, mitochondrial (Pgs1, Q8R4R7); Phosphatidylglycerophosphatase and protein-tyrosine phosphatase 1 (Ptpmt1, Q66GT5); Phosphatidylglycerophosphatase and protein-tyrosine phosphatase 1 (Ptpmt1, Q9D622); Glycerol-3-phosphate acyltransferase; Cardiolipin synthase

Genes in the diagram
Gpam, Crls1

Metabolites
CDP-DG(15:0/15:0); Coenzyme A; Cytidine monophosphate; Cytidine triphosphate; Dihydroxyacetone phosphate; Glycerol 3-phosphate; Hydrogen Ion; LysoPA(15:0/0:0); NAD; NADH; Oleoyl-CoA; PA(15:0/15:0); PG(16:0/16:0); PGP(15:0/15:0); Phosphate; Pyrophosphate; Tetradecanoyl-CoA ; Water

Reactions among these elements
1. Dihydroxyacetone phosphate + NADH => Glycerol 3-phosphate + NAD; catalyst: Glycerol-3-phosphate dehydrogenase [NAD(+)], cytoplasmic (Gpd1)
2. CDP-DG(15:0/15:0) + Glycerol 3-phosphate => PGP(15:0/15:0) + Cytidine monophosphate; catalyst: CDP-diacylglycerol--glycerol-3-phosphate 3-phosphatidyltransferase, mitochondrial